Polyprenyl Metabolism in an organism or community that the file does not name
Subsystem of SRR9219963.asm1 (Gibbons-Lab/2021_microbiome_course_data), a genome-scale metabolic model of an organism or community that the file does not name. It holds 3 reactions and 2 genes.
The model file names no subsystems; reactions are grouped by the subsystem or pathway that their identifiers have in BiGG, VMH, KEGG or MetaCyc, so a group may be only a fragment of its pathway.

reaction | equation | compartment | EC | gene rule | PMID
Decaprenyl synthase | Farnesyl diphosphate + 7 Isopentenyl diphosphate → All trans Decaprenyl diphosphate + 7 Diphosphate | cytosol | 2.5.1.91 | k141_181_17 or k141_84_28 | -
Undecaprenyl-diphosphate synthase | All trans Decaprenyl diphosphate + Isopentenyl diphosphate + H+ → Diphosphate + Undecaprenyl diphosphate | cytosol | - | k141_84_28 | -
IPDPUDCT | Geranylgeranyl diphosphate + 7 Isopentenyl diphosphate + H+ → 7 Diphosphate + Undecaprenyl diphosphate | cytosol | - | k141_84_28 | -